Path2Models BMID000000141563: Starch and sucrose metabolism
Organism: Rhodospirillum centenum (strain ATCC 51521 / SW)
23 reactions and 34 genes.
The model assigns no subsystems; reactions are grouped by the KEGG pathway of their KEGG reaction, so a group may be only a fragment of its pathway. Arrows are two-way because the pipeline did not curate directions.

1. alpha-D-Glucose 6-phosphate ketol-isomerase (MNXR35757_i), EC 5.3.1.9
   beta-D-fructofuranose 6-phosphate(2-) ⇌ alpha-D-glucose 6-phosphate(2-)  (intracellular)
   Genes: RC1_3592 or MetaCyc_GHCM_3567_MONOMER
   KEGG R02740

2. ATP:alpha-D-glucose 6-phosphotransferase (MNXR14890_i), EC 2.7.1.1, 2.7.1.2
   H(+) + alpha-D-glucose 6-phosphate(2-) + ADP ⇌ ATP + alpha-D-glucose  (intracellular)
   Genes: RC1_3514
   KEGG R01786

3. sucrose alpha-glucohydrolase (MNXR11052_i), EC 3.2.1.20, 3.2.1.21, 3.2.1.22, 3.2.1.26, 3.2.1.48
   sucrose + H2O ⇌ beta-D-fructofuranose + alpha-D-glucose  (intracellular)
   Genes: RC1_1702 or RC1_3326
   KEGG R00802, R06088

4. maltose glucohydrolase (MNXR14508_i), EC 3.2.1.20
   maltose + H2O ⇌ 2 alpha-D-glucose  (intracellular)
   Genes: RC1_1702 or RC1_3326 or RC1_1748
   KEGG R00028, R06084

5. alpha-D-Glucose 6-phosphate phosphohydrolase (MNXR14892_i), EC 3.1.3.9
   H2O + alpha-D-glucose 6-phosphate(2-) ⇌ phosphate + alpha-D-glucose  (intracellular)
   Genes: RC1_3514
   KEGG R01788

6. ATP:D-fructose 6-phosphotransferase (MNXR35952_i), EC 2.7.1.1, 2.7.1.4
   H(+) + ADP + beta-D-fructofuranose 6-phosphate(2-) ⇌ beta-D-fructofuranose + ATP  (intracellular)
   Genes: RC1_0837
   KEGG R00760, R00867

7. UDPglucose:D-glucose-6-phosphate 1-alpha-D-glucosyltransferase (MNXR59394_i), EC 2.4.1.15
   H(+) + UDP + alpha,alpha-trehalose 6-phosphate(2-) ⇌ alpha-D-glucose 6-phosphate(2-) + UDP-D-glucose(2-)  (intracellular)
   Genes: RC1_3515 or MetaCyc_GHCM_3491_MONOMER
   KEGG R02737, R06226

8. alpha-D-Glucose 1-phosphate 1,6-phosphomutase (MNXR34277_i), EC 5.4.2.10, 5.4.2.2, 5.4.2.5, 5.4.2.6, 5.4.2.8
   alpha-D-glucose 6-phosphate(2-) ⇌ alpha-D-glucose 1-phosphate(2-)  (intracellular)
   KEGG R00959

9. UTP:alpha-D-glucose-1-phosphate uridylyltransferase (MNXR37123_i), EC 2.7.7.9
   H(+) + diphosphate(3-) + UDP-D-glucose(2-) ⇌ H(+) + UTP (3-) + alpha-D-glucose 1-phosphate(2-)  (intracellular)
   Genes: RC1_1699 or MetaCyc_GHCM_1679_MONOMER
   KEGG R00289

10. UDP-glucose glucophosphohydrolase (MNXR39729_i), EC 3.6.1.45, 3.6.1.8, 3.6.1.9
   H2O + UDP-D-glucose(2-) ⇌ 2 H(+) + UMP(2-) + alpha-D-glucose 1-phosphate(2-)  (intracellular)
   Genes: RC1_0140
   KEGG R00287

11. CTP:alpha-D-glucose-1-phosphate cytidylyltransferase (MNXR33817_i), EC 2.7.7.33
   H(+) + diphosphate(3-) + CDP-D-glucose(2-) ⇌ H(+) + CTP(3-) + alpha-D-glucose 1-phosphate(2-)  (intracellular)
   Genes: RC1_3780 or RC1_3988 or RC1_3996 or MetaCyc_GHCM_3755_MONOMER or MetaCyc_GHCM_3963_MONOMER or MetaCyc_GHCM_3971_MONOMER
   KEGG R00956

12. ATP:alpha-D-glucose-1-phosphate adenylyltransferase (MNXR33815_i), EC 2.7.7.27
   H(+) + ATP + alpha-D-glucose 1-phosphate(2-) ⇌ diphosphate(3-) + ADP-D-glucose  (intracellular)
   Genes: RC1_2745 or MetaCyc_GHCM_2723_MONOMER
   KEGG R00948

13. ADP-glucose:1,4-alpha-D-glucan 4-alpha-D-glucosyltransferase (MNXR59368_i), EC 2.4.1.21
   linear maltodextrin + ADP ⇌ ADP-D-glucose + linear maltodextrin  (intracellular)
   Genes: RC1_2746
   KEGG R02421, R06049

14. 1,4-alpha-D-Glucan:1,4-alpha-D-glucan 6-alpha-D-(1,4-alpha-D-glucano)-transferase (MNXR59322_i), EC 2.4.1.18
   linear maltodextrin ⇌ starch  (intracellular)
   Genes: RC1_0515 or RC1_1747
   KEGG R02110, R06186

15. 1,4-alpha-D-Glucan glucanohydrolase (MNXR14946_i), EC 3.2.1.1
   starch ⇌ starch + H2O  (intracellular)
   Genes: RC1_0516
   KEGG R02108, R06209

16. 1,4-alpha-D-Glucan:orthophosphate alpha-D-glucosyltransferase (MNXR59323_i), EC 2.4.1.1
   linear maltodextrin + alpha-D-glucose 1-phosphate(2-) ⇌ starch + phosphate  (intracellular)
   Genes: RC1_0864
   KEGG R02111, R06185

17. R09995 (MNXR61295_i)
   alpha,alpha-trehalose ⇌ starch  (intracellular)
   Genes: RC1_0230 or RC1_2268 or RC1_2270
   KEGG R09995

18. 1,4-alpha-D-Glucan:1,4-alpha-D-glucan 4-alpha-D-glycosyltransferase (MNXR59801_i), EC 2.4.1.25
   maltose ⇌ D-glucopyranose + linear maltodextrin  (intracellular)
   Genes: RC1_1748 or RC1_1702 or RC1_3326
   KEGG R05196, R06069

19. alpha-maltose 1-phosphate:(1->4)-alpha-D-glucan 4-alpha-D-maltosyltransferase (MNXR61294_i), EC 2.4.99.16
   linear maltodextrin + phosphate ⇌ alpha-maltose 1-phosphate + linear maltodextrin  (intracellular)
   Genes: RC1_0519
   KEGG R09994

20. UDP-glucose:NAD+ 6-oxidoreductase (MNXR24865_i), EC 1.1.1.22
   H2O + UDP-D-glucose(2-) + 2 NAD(+) ⇌ 3 H(+) + 2 NADH(2-) + UDP-alpha-D-glucuronate(3-)  (intracellular)
   Genes: RC1_1698 or MetaCyc_GHCM_1678_MONOMER
   KEGG R00286

21. UDP-glucuronate 4-epimerase (MNXR5459_i), EC 5.1.3.6
   UDP-alpha-D-galacturonate ⇌ UDP-alpha-D-glucuronate(3-)  (intracellular)
   Genes: RC1_0233
   KEGG R01385

22. Trehalose-6-phosphate phosphohydrolase (MNXR5121_i), EC 3.1.3.12
   H2O + alpha,alpha-trehalose 6-phosphate(2-) ⇌ alpha,alpha-trehalose + phosphate  (intracellular)
   Genes: RC1_1412 or MetaCyc_GHCM_1393_MONOMER
   KEGG R02778, R06228

23. Maltose alpha-D-glucosylmutase (MNXR3648_i), EC 5.4.99.16, 5.4.99.6
   alpha,alpha-trehalose ⇌ maltose  (intracellular)
   Genes: RC1_0516
   KEGG R01557, R06218